Psychrobacter_sp__A19_bc63__testmultiplegenomes_RAST_fbamodel_SEED_model (TheMEMOLab/SalmonMicrobialGenomeAtlas_SMGA): Nicotinate and nicotinamide metabolism
Organism: Psychrobacter sp.
15 reactions and 22 genes.
The model file names no subsystems; reactions are grouped by the subsystem or pathway that their identifiers have in BiGG, VMH, KEGG or MetaCyc, so a group may be only a fragment of its pathway.

1. NADPH:NAD+ oxidoreductase (B-specific) (rxn00083_c0), EC 1.6.1.1, 1.6.1.2, 1.6.1.3
   NAD + NADPH => NADH + NADP  (cytosol_0)
   Genes: Psychrobacter_sp._A19_bc63__testmultiplegenomes.RAST.CDS.644 or Psychrobacter_sp._A19_bc63__testmultiplegenomes.RAST.CDS.1142 or Psychrobacter_sp._A19_bc63__testmultiplegenomes.RAST.CDS.643 or (Psychrobacter_sp._A19_bc63__testmultiplegenomes.RAST.CDS.645 or Psychrobacter_sp._A19_bc63__testmultiplegenomes.RAST.CDS.646)

2. ATP:NAD+ 2'-phosphotransferase (rxn00077_c0), EC 2.7.1.23
   ATP + NAD <=> NADP + ADP + H+  (cytosol_0)
   Genes: Psychrobacter_sp._A19_bc63__testmultiplegenomes.RAST.CDS.2248

3. NAD+ phosphohydrolase (rxn00076_c0), EC 3.6.1.22, 3.6.1.9
   H2O + NAD => AMP + 2 H+ + Nicotinamide ribonucleotide  (cytosol_0)
   Genes: Psychrobacter_sp._A19_bc63__testmultiplegenomes.RAST.CDS.2081

4. Nicotinamide ribonucleotide phosphohydrolase (rxn01670_c0), EC 3.1.3.5
   H2O + Nicotinamide ribonucleotide => Phosphate + N-Ribosylnicotinamide  (cytosol_0)
   Genes: Psychrobacter_sp._A19_bc63__testmultiplegenomes.RAST.CDS.3065 or (Psychrobacter_sp._A19_bc63__testmultiplegenomes.RAST.CDS.2448 or Psychrobacter_sp._A19_bc63__testmultiplegenomes.RAST.CDS.2447)

5. ATP:N-ribosylnicotinamide 5'-phosphotransferase (rxn01671_c0), EC 2.7.1.22
   ATP + N-Ribosylnicotinamide => ADP + H+ + Nicotinamide ribonucleotide  (cytosol_0)
   Genes: Psychrobacter_sp._A19_bc63__testmultiplegenomes.RAST.CDS.2803 or Psychrobacter_sp._A19_bc63__testmultiplegenomes.RAST.CDS.1614

6. nicotinamide D ribonucleotide diphosphate phospho alpha D ribosyltransferase (rxn00941_c0), EC 2.4.2.12
   PPi + Nicotinamide ribonucleotide <=> PRPP + Nicotinamide  (cytosol_0)
   Genes: Psychrobacter_sp._A19_bc63__testmultiplegenomes.RAST.CDS.2997

7. Nicotinate nucleotide pyrophosphate phosphoribosyltransferase carboxylating (rxn02402_c0), EC 2.4.2.19
   H+ + PRPP + Quinolinate => CO2 + PPi + Nicotinate ribonucleotide  (cytosol_0)
   Genes: Psychrobacter_sp._A19_bc63__testmultiplegenomes.RAST.CDS.734

8. Nicotinate D-ribonucleotide phosphohydrolase (rxn02400_c0), EC 3.1.3.5
   H2O + Nicotinate ribonucleotide => Phosphate + Nicotinate D-ribonucleoside  (cytosol_0)
   Genes: (Psychrobacter_sp._A19_bc63__testmultiplegenomes.RAST.CDS.2447 or Psychrobacter_sp._A19_bc63__testmultiplegenomes.RAST.CDS.2448) or Psychrobacter_sp._A19_bc63__testmultiplegenomes.RAST.CDS.3065 or Psychrobacter_sp._A19_bc63__testmultiplegenomes.RAST.CDS.105

9. ATP:nicotinamide-nucleotide adenylyltransferase (rxn02155_c0), EC 2.7.7.1, 2.7.7.18
   ATP + Nicotinate ribonucleotide <=> PPi + Deamido-NAD  (cytosol_0)
   Genes: Psychrobacter_sp._A19_bc63__testmultiplegenomes.RAST.CDS.172

10. deamido NAD plus ammonia ligase AMP forming (rxn00138_c0), EC 6.3.1.5, 6.3.5.1
   ATP + NH3 + Deamido-NAD => NAD + PPi + AMP + 2 H+  (cytosol_0)
   Genes: Psychrobacter_sp._A19_bc63__testmultiplegenomes.RAST.CDS.285

11. Nicotinate D ribonucleotide diphosphate phosphoribosyltransferase (rxn01265_c0), EC 2.4.2.11
   PPi + Nicotinate ribonucleotide <=> PRPP + Niacin  (cytosol_0)
   Genes: Psychrobacter_sp._A19_bc63__testmultiplegenomes.RAST.CDS.2042

12. nicotinic acid mononucleotide pyrophosphorylase (rxn08981_c0), EC 2.4.2.11, 6.3.4.21
   H2O + ATP + PRPP + Niacin => ADP + Phosphate + PPi + H+ + Nicotinate ribonucleotide  (cytosol_0)
   Genes: Psychrobacter_sp._A19_bc63__testmultiplegenomes.RAST.CDS.2042

13. ATP:nicotinamide-nucleotide adenylyltransferase (rxn00105_c0), EC 2.7.7.1, 2.7.7.18
   ATP + Nicotinamide ribonucleotide => NAD + PPi  (cytosol_0)
   Genes: Psychrobacter_sp._A19_bc63__testmultiplegenomes.RAST.CDS.2803 or (Psychrobacter_sp._A19_bc63__testmultiplegenomes.RAST.CDS.2996 or Psychrobacter_sp._A19_bc63__testmultiplegenomes.RAST.CDS.2995) or Psychrobacter_sp._A19_bc63__testmultiplegenomes.RAST.CDS.172

14. L aspartate oxygen oxidoreductase (rxn00338_c0), EC 1.4.3.16
   O2 + L-Aspartate => H2O2 + H+ + Iminoaspartate  (cytosol_0)
   Genes: Psychrobacter_sp._A19_bc63__testmultiplegenomes.RAST.CDS.731

15. glycerone phosphate iminosuccinate alkyltransferase cyclizing (rxn02988_c0), EC 2.5.1.72
   Glycerone-phosphate + Iminoaspartate => 2 H2O + Phosphate + Quinolinate  (cytosol_0)
   Genes: Psychrobacter_sp._A19_bc63__testmultiplegenomes.RAST.CDS.732